# Metabolic pathways - Nocardia seriolae (part 9 of 9)
KEGG pathway nsr01100
Organism: Nocardia seriolae (Prokaryotes > Bacteria > Actinomycetota > Nocardia)
Derived from the reference map by orthology, which does not show that the pathway is active here.

## Further reactions
Glutathione disulfide <=> Glutathione. Hydrogen peroxide + 2 Glutathione <=> Glutathione disulfide + 2 H2O (R00274, EC 1.11.1.9). Catalysed by glutathione peroxidase: NS506_00433.
L-Fucose <=> L-Fuculose (R03163, EC 5.3.1.25, 5.3.1.3). Catalysed by L-fucose/D-arabinose isomerase: NS506_06821.
L-Fuculose 1-phosphate <=> Glycerone phosphate. L-Fuculose 1-phosphate <=> Glycerone phosphate + (S)-Lactaldehyde (R02262, EC 4.1.2.17). Catalysed by L-fuculose-phosphate aldolase: fucA.
Nitroalkane <=> Nitrite. Ethylnitronate + Oxygen + Reduced FMN <=> Acetaldehyde + Nitrite + FMN + H2O (R00025, EC 1.13.12.16). Catalysed by nitronate monooxygenase: NS506_07657.
Peptide <=> L-Proline. Peptide + H2O <=> L-Proline + Peptide (R00135, EC 3.4.11.5). Catalysed by proline iminopeptidase: NS506_03121, NS506_06075.
(R)-Malate <=> Pyruvate. (R)-Malate + NAD+ <=> Pyruvate + CO2 + NADH + H+ (R00215, EC 1.1.1.83). Catalysed by tartrate dehydrogenase/decarboxylase / D-malate dehydrogenase: ttuC (NS506_03783).
4-Hydroxy-2-oxoglutarate <=> Glyoxylate. 4-Hydroxy-2-oxoglutarate <=> Pyruvate + Glyoxylate (R00470, EC 4.1.3.42). Catalysed by 2-dehydro-3-deoxyphosphogluconate aldolase / (4S)-4-hydroxy-2-oxoglutarate aldolase: NS506_03642.
L-Asparagine <=> L-Aspartate. L-Asparagine + H2O <=> L-Aspartate + Ammonia (R00485, EC 3.5.1.1). Catalysed by L-asparaginase: NS506_06131, NS506_06426.
Nitrile <=> Ammonia. Nitrile + 2 H2O <=> Carboxylate + Ammonia (R00540, EC 3.5.5.1). Catalysed by nitrilase: NS506_07490, NS506_07492.
L-Asparagine <=> L-Aspartate. ATP + L-Aspartate + L-Glutamine + H2O <=> AMP + Diphosphate + L-Asparagine + L-Glutamate (R00578, EC 6.3.5.4). Catalysed by asparagine synthase (glutamine-hydrolysing): asnB (NS506_03263).
ITP <=> IMP. ITP + H2O <=> IMP + Diphosphate (R00720, EC 3.6.1.66). Catalysed by XTP/dITP diphosphohydrolase: NS506_07151; nucleoside triphosphate diphosphatase: rdgB.
ITP <=> IDP. ATP + IDP <=> ADP + ITP (R00722, EC 2.7.4.6). Catalysed by nucleoside-diphosphate kinase: NS506_06861.
Ethanol <=> Acetaldehyde. Ethanol + NADP+ <=> Acetaldehyde + NADPH + H+ (R00746, EC 1.1.1.2). Catalysed by alcohol dehydrogenase (NADP+): yahK (NS506_00203).
Ethanol <=> Acetaldehyde. Ethanol + NAD+ <=> Acetaldehyde + NADH + H+ (R00754, EC 1.1.1.1). Catalysed by alcohol dehydrogenase, propanol-preferring: NS506_01729, NS506_05404.
Dolichyl phosphate D-mannose <=> GDP-mannose + Dolichyl phosphate. GDP-mannose + Dolichyl phosphate <=> GDP + Dolichyl phosphate D-mannose (R01009, EC 2.4.1.83). Catalysed by dolichol-phosphate mannosyltransferase: dpm1 (NS506_07821).
D-Ribose <=> D-Ribose 5-phosphate. ATP + D-Ribose <=> ADP + D-Ribose 5-phosphate (R01051, EC 2.7.1.15). Catalysed by ribokinase: NS506_04730, yihV (NS506_06768).
Butanal <=> Butanoyl-CoA. Butanal + CoA + NAD+ <=> Butanoyl-CoA + NADH + H+ (R01172, EC 1.2.1.10). Catalysed by acetaldehyde dehydrogenase: mhpF.
O-Acetyl-L-homoserine <=> L-Homocysteine. O-Acetyl-L-homoserine + Hydrogen sulfide <=> L-Homocysteine + Acetate (R01287, EC 2.5.1.49). Catalysed by O-acetylhomoserine (thiol)-lyase: metY.
5-Methylcytosine <=> Thymine. 5-Methylcytosine + H2O <=> Thymine + Ammonia (R01411, EC 3.5.4.1). Catalysed by cytosine/creatinine deaminase: NS506_05611; cytosine/creatinine deaminase: NS506_06328.
Cob(I)alamin <=> Cobamide coenzyme. ATP + Cob(I)alamin <=> Triphosphate + Cobamide coenzyme (R01492, EC 2.5.1.17). Catalysed by cob(I)alamin adenosyltransferase: mmaB; cob(I)alamin adenosyltransferase: NS506_06355.
Deoxycytidine <=> dCMP. dCMP + H2O <=> Deoxycytidine + Orthophosphate (R01664, EC 3.1.3.5). Catalysed by 5'-nucleotidase: NS506_06978; 5'-nucleotidase: NS506_01162.
Pyridoxal <=> Pyridoxamine. Pyridoxamine + H2O + Oxygen <=> Pyridoxal + Ammonia + Hydrogen peroxide (R01710, EC 1.4.3.5). Catalysed by pyridoxamine 5'-phosphate oxidase: pdxH.
Pyridoxal <=> Pyridoxine. Pyridoxine + Oxygen <=> Pyridoxal + Hydrogen peroxide (R01711, EC 1.4.3.5). Catalysed by pyridoxamine 5'-phosphate oxidase: pdxH.
O-Acetyl-L-homoserine <=> L-Homoserine. Acetyl-CoA + L-Homoserine <=> CoA + O-Acetyl-L-homoserine (R01776, EC 2.3.1.31). Catalysed by homoserine O-acetyltransferase/O-succinyltransferase: metX.
O-Acetyl-L-homoserine <=> L-Homocysteine. O-Acetyl-L-homoserine + Thiosulfate + Thioredoxin + H+ <=> L-Homocysteine + Sulfite + Thioredoxin disulfide + Acetate (R02026). Catalysed by cystathionine gamma-synthase: NS506_01771; O-acetylhomoserine (thiol)-lyase: metY.
Imidazole-4-acetaldehyde <=> Imidazole-4-acetate. Imidazole-4-acetaldehyde + NAD+ + H2O <=> Imidazole-4-acetate + NADH + H+ (R04065, EC 1.2.1.3). Catalysed by aldehyde dehydrogenase (NAD+): NS506_00422, NS506_01040.
N-Methylhistamine <=> Methylimidazole acetaldehyde. N-Methylhistamine + H2O + Oxygen <=> Methylimidazole acetaldehyde + Ammonia + Hydrogen peroxide (R04674, EC 1.4.3.4). Catalysed by monoamine oxidase: NS506_02414.
Mannitol <=> D-Mannitol 1-phosphate. D-Mannitol 1-phosphate + H2O <=> Mannitol + Orthophosphate (R02167, EC 3.1.3.22). Catalysed by mannitol-1-/sugar-/sorbitol-6-phosphatase: yfbT (NS506_04706), NS506_05937.
Nicotinamide-beta-riboside <=> Nicotinamide. Nicotinamide-beta-riboside + Orthophosphate <=> Nicotinamide + alpha-D-Ribose 1-phosphate (R02294, EC 2.4.2.1). Catalysed by purine-nucleoside phosphorylase: punA.
Nicotinamide-beta-riboside <=> Nicotinamide D-ribonucleotide. Nicotinamide D-ribonucleotide + H2O <=> Nicotinamide-beta-riboside + Orthophosphate (R02323, EC 3.1.3.5). Catalysed by 5'-nucleotidase: NS506_06978; 5'-nucleotidase: NS506_01162.
Nicotinamide D-ribonucleotide <=> NAD+. NAD+ + H2O <=> AMP + Nicotinamide D-ribonucleotide (R00103, EC 3.6.1.22, 3.6.1.9). Catalysed by NAD+ diphosphatase: nudC; nucleoside triphosphate diphosphatase: rdgB.
Nicotinamide D-ribonucleotide <=> NAD+. ATP + Nicotinamide D-ribonucleotide <=> Diphosphate + NAD+ (R00137, EC 2.7.7.18). Catalysed by nicotinate-nucleotide adenylyltransferase: nadD.
Nicotinamide D-ribonucleotide <=> Nicotinate D-ribonucleotide. Nicotinamide D-ribonucleotide + H2O <=> Nicotinate D-ribonucleotide + Ammonia (R02322, EC 3.5.1.42). Catalysed by nicotinamide-nucleotide amidase: pncC (NS506_06125).
Deoxycytidine <=> Deoxyuridine. Deoxycytidine + H2O <=> Deoxyuridine + Ammonia (R02485, EC 3.5.4.5). Catalysed by cytidine deaminase: NS506_07347.
Deoxyuridine <=> dUMP. dUMP + H2O <=> Deoxyuridine + Orthophosphate (R02102, EC 3.1.3.5). Catalysed by 5'-nucleotidase: NS506_06978; 5'-nucleotidase: NS506_01162.
Deoxyuridine <=> Uracil. Deoxyuridine + Orthophosphate <=> Uracil + 2-Deoxy-D-ribose 1-phosphate (R02484, EC 2.4.2.4, 2.4.2.1). Catalysed by thymidine phosphorylase: deoA; purine-nucleoside phosphorylase: punA.
(R)-S-Lactoylglutathione <=> Methylglyoxal. (R)-S-Lactoylglutathione <=> Glutathione + Methylglyoxal (R02530, EC 4.4.1.5). Catalysed by lactoylglutathione lyase: NS506_06111.
Prostaglandin F2alpha <=> Prostaglandin E2. Prostaglandin F2alpha + NADP+ <=> Prostaglandin E2 + NADPH + H+ (R02581, EC 1.1.1.184, 1.1.1.189). Catalysed by carbonyl reductase 1: cbr1.
beta-D-Fructose 6-phosphate <=> alpha-D-Glucose 6-phosphate. alpha-D-Glucose 6-phosphate <=> beta-D-Fructose 6-phosphate (R02740, EC 5.3.1.9). Catalysed by glucose-6-phosphate isomerase: NS506_01498.
2-Deoxy-D-ribose 5-phosphate <=> D-Glyceraldehyde 3-phosphate. 2-Deoxy-D-ribose 5-phosphate <=> D-Glyceraldehyde 3-phosphate + Acetaldehyde (R01066, EC 4.1.2.4). Catalysed by deoxyribose-phosphate aldolase: deoC (NS506_00184).
2-Deoxy-D-ribose 5-phosphate <=> Deoxyribose. 2-Deoxy-D-ribose 5-phosphate + ADP <=> Deoxyribose + ATP (R02750, EC 2.7.1.15). Catalysed by ribokinase: NS506_04730, yihV.
3-Oxoacyl-[acyl-carrier protein] <=> (3R)-3-Hydroxyacyl-[acyl-carrier protein]. (3R)-3-Hydroxyacyl-[acyl-carrier protein] + NADP+ <=> 3-Oxoacyl-[acyl-carrier protein] + NADPH + H+ (R02767, EC 1.1.1.100). Catalysed by 3-oxoacyl-[acyl-carrier protein] reductase: NS506_01056, NS506_01278, NS506_03295, NS506_03674, NS506_04039, NS506_04393, NS506_05455, NS506_05763, NS506_06456, NS506_07070.
(3R)-3-Hydroxyacyl-[acyl-carrier protein] <=> trans-2,3-Dehydroacyl-[acyl-carrier protein]. (3R)-3-Hydroxyacyl-[acyl-carrier protein] <=> trans-2,3-Dehydroacyl-[acyl-carrier protein] + H2O (R10208, EC 4.2.1.59). Catalysed by 3-hydroxyacyl-[acyl-carrier-protein] dehydratase: fabZ, NS506_03673.
UDP-N-acetylmuramoyl-L-alanine <=> UDP-N-acetylmuramoyl-L-alanyl-D-glutamate. ATP + UDP-N-acetylmuramoyl-L-alanine + D-Glutamate <=> ADP + Orthophosphate + UDP-N-acetylmuramoyl-L-alanyl-D-glutamate (R02783, EC 6.3.2.9). Catalysed by UDP-N-acetylmuramoylalanine--D-glutamate ligase: murD (NS506_03353).
UDP-N-acetylmuramoyl-L-alanyl-gamma-D-glutamyl-L-lysine <=> UDPMurNAc(oyl-L-Ala-D-gamma-Glu-L-Lys-D-Ala-D-Ala). ATP + UDP-N-acetylmuramoyl-L-alanyl-gamma-D-glutamyl-L-lysine + D-Alanyl-D-alanine <=> ADP + Orthophosphate + UDPMurNAc(oyl-L-Ala-D-gamma-Glu-L-Lys-D-Ala-D-Ala) (R04573, EC 6.3.2.10). Catalysed by UDP-N-acetylmuramoyl-tripeptide--D-alanyl-D-alanine ligase: murF.
UDPMurNAc(oyl-L-Ala-D-gamma-Glu-L-Lys-D-Ala-D-Ala) <=> MurAc(oyl-L-Ala-D-gamma-Glu-L-Lys-D-Ala-D-Ala)-diphospho-undecaprenol. UDPMurNAc(oyl-L-Ala-D-gamma-Glu-L-Lys-D-Ala-D-Ala) + di-trans,poly-cis-Undecaprenyl phosphate <=> UMP + MurAc(oyl-L-Ala-D-gamma-Glu-L-Lys-D-Ala-D-Ala)-diphospho-undecaprenol (R05629, EC 2.7.8.13). Catalysed by phospho-N-acetylmuramoyl-pentapeptide-transferase: mraY, NS506_04813, NS506_07420.
MurAc(oyl-L-Ala-D-gamma-Glu-L-Lys-D-Ala-D-Ala)-diphospho-undecaprenol <=> Undecaprenyl-diphospho-N-acetylmuramoyl-(N-acetylglucosamine)-L-alanyl-gamma-D-glutamyl-L-lysyl-D-alanyl-D-alanine. MurAc(oyl-L-Ala-D-gamma-Glu-L-Lys-D-Ala-D-Ala)-diphospho-undecaprenol + UDP-N-acetyl-alpha-D-glucosamine <=> Undecaprenyl-diphospho-N-acetylmuramoyl-(N-acetylglucosamine)-L-alanyl-gamma-D-glutamyl-L-lysyl-D-alanyl-D-alanine + UDP (R05662, EC 2.4.1.227). Catalysed by UDP-N-acetylglucosamine--N-acetylmuramyl-(pentapeptide) pyrophosphoryl-undecaprenol N-acetylglucosamine transferase: murG.
Undecaprenyl-diphospho-N-acetylmuramoyl-(N-acetylglucosamine)-L-alanyl-gamma-D-glutamyl-L-lysyl-D-alanyl-D-alanine <=> Undecaprenyl-diphospho-N-acetylmuramoyl-(N-acetylglucosamine)-L-alanyl-D-isoglutaminyl-L-lysyl-D-alanyl-D-alanine. ATP + Undecaprenyl-diphospho-N-acetylmuramoyl-(N-acetylglucosamine)-L-alanyl-gamma-D-glutamyl-L-lysyl-D-alanyl-D-alanine + Ammonia <=> ADP + Orthophosphate + Undecaprenyl-diphospho-N-acetylmuramoyl-(N-acetylglucosamine)-L-alanyl-D-isoglutaminyl-L-lysyl-D-alanyl-D-alanine (R05030, EC 6.3.5.13). Catalysed by lipid II isoglutaminyl synthase (glutamine-hydrolysing): NS506_00949; lipid II isoglutaminyl synthase (glutamine-hydrolysing): murE (NS506_00948).
XTP <=> Xanthosine 5'-phosphate. XTP + H2O <=> Xanthosine 5'-phosphate + Diphosphate (R02720, EC 3.6.1.66). Catalysed by XTP/dITP diphosphohydrolase: NS506_07151.
5-Hydroxyindoleacetaldehyde <=> Serotonin. Serotonin + H2O + Oxygen <=> 5-Hydroxyindoleacetaldehyde + Ammonia + Hydrogen peroxide (R02908, EC 1.4.3.4). Catalysed by monoamine oxidase: NS506_02414.
Pantetheine <=> Pantetheine 4'-phosphate. ATP + Pantetheine <=> ADP + Pantetheine 4'-phosphate (R02971, EC 2.7.1.33). Catalysed by type I pantothenate kinase: coaA; type III pantothenate kinase: coaX.
UDP-N-acetylmuramoyl-L-alanine <=> UDP-N-acetylmuramate. ATP + UDP-N-acetylmuramate + L-Alanine <=> ADP + Orthophosphate + UDP-N-acetylmuramoyl-L-alanine (R03193, EC 6.3.2.8). Catalysed by UDP-N-acetylmuramate--alanine ligase: murC (NS506_03355).
O-Acetyl-L-homoserine <=> L-Cystathionine. O-Acetyl-L-homoserine + L-Cysteine <=> L-Cystathionine + Acetate (R03217, EC 2.5.1.48). Catalysed by cystathionine gamma-synthase: NS506_01771.
4-Trimethylammoniobutanal <=> 4-Trimethylammoniobutanoate. 4-Trimethylammoniobutanal + NAD+ + H2O <=> 4-Trimethylammoniobutanoate + NADH + H+ (R03283, EC 1.2.1.3). Catalysed by aldehyde dehydrogenase (NAD+): NS506_00422, NS506_01040.
2-Carboxy-2,5-dihydro-5-oxofuran-2-acetate <=> 2-Oxo-2,3-dihydrofuran-5-acetate. 2-Carboxy-2,5-dihydro-5-oxofuran-2-acetate <=> 2-Oxo-2,3-dihydrofuran-5-acetate + CO2 (R03470, EC 4.1.1.44). Catalysed by 4-carboxymuconolactone decarboxylase: NS506_00425, NS506_03367, NS506_05100.
Carbamate <=> Carbamoyl phosphate. ATP + Carbamate <=> ADP + Carbamoyl phosphate (R01395, EC 6.3.5.5). Catalysed by carbamoyl-phosphate synthase large subunit: carB; carbamoyl-phosphate synthase small subunit: NS506_04109.
D-Allose 6-phosphate <=> D-Allulose 6-phosphate (R09030, EC 5.3.1.6). Catalysed by ribose 5-phosphate isomerase B: rpiB, NS506_06927.
L-Selenocysteine <=> L-Alanine + Hydrogen selenide. L-Selenocysteine + Reduced acceptor <=> Hydrogen selenide + L-Alanine + Acceptor (R03599, EC 4.4.1.16). Catalysed by cysteine desulfurase / selenocysteine lyase: NS506_04252, NS506_04795.
Aminoacetone <=> Methylglyoxal. Aminoacetone + H2O + Oxygen <=> Methylglyoxal + Ammonia + Hydrogen peroxide (R02529, EC 1.4.3.4). Catalysed by monoamine oxidase: NS506_02414.
Phylloquinone <=> Phylloquinol. Phylloquinone + NADH + H+ <=> Phylloquinol + NAD+ (R03816, EC 1.6.5.2). Catalysed by NAD(P)H dehydrogenase (quinone): qorB.
Glutaminyl-tRNA <=> L-Glutamyl-tRNA(Gln). Glutaminyl-tRNA + L-Glutamate + Orthophosphate + ADP <=> L-Glutamyl-tRNA(Gln) + L-Glutamine + ATP + H2O (R03905, EC 6.3.5.7). Catalysed by aspartyl-tRNA(Asn)/glutamyl-tRNA(Gln) amidotransferase subunit A: NS506_06630; aspartyl-tRNA(Asn)/glutamyl-tRNA(Gln) amidotransferase subunit B: gatB (NS506_06608); aspartyl-tRNA(Asn)/glutamyl-tRNA(Gln) amidotransferase subunit C: gatC (NS506_06631).
3-Hydroxyisovaleryl-CoA <=> 3-Methylcrotonyl-CoA. 3-Hydroxyisovaleryl-CoA <=> 3-Methylcrotonyl-CoA + H2O (R04137, EC 4.2.1.17). Catalysed by enoyl-CoA hydratase: NS506_01422, NS506_05844, NS506_06680, NS506_07230; 3-hydroxyacyl-CoA dehydrogenase / enoyl-CoA hydratase / 3-hydroxybutyryl-CoA epimerase: fadJ.
Globoside <=> alpha-D-Galactosyl-(1->4)-beta-D-galactosyl-(1->4)-beta-D-glucosyl-(1<->1)-ceramide. alpha-D-Galactosyl-(1->4)-beta-D-galactosyl-(1->4)-beta-D-glucosyl-(1<->1)-ceramide + N-Acetyl-D-galactosamine <=> Globoside + H2O (R04184, EC 3.2.1.52). Catalysed by hexosaminidase: NS506_01546.
(2S,3S)-3-Hydroxy-2-methylbutanoyl-CoA <=> 2-Methylacetoacetyl-CoA. (2S,3S)-3-Hydroxy-2-methylbutanoyl-CoA + NAD+ <=> 2-Methylacetoacetyl-CoA + NADH + H+ (R04203, EC 1.1.1.35). Catalysed by 3-hydroxyacyl-CoA dehydrogenase / enoyl-CoA hydratase / 3-hydroxybutyryl-CoA epimerase: fadJ.
(2S,3S)-3-Hydroxy-2-methylbutanoyl-CoA <=> 2-Methylbut-2-enoyl-CoA. (2S,3S)-3-Hydroxy-2-methylbutanoyl-CoA <=> 2-Methylbut-2-enoyl-CoA + H2O (R04204, EC 4.2.1.17). Catalysed by enoyl-CoA hydratase: NS506_01422, NS506_05844, NS506_06680, NS506_07230; 3-hydroxyacyl-CoA dehydrogenase / enoyl-CoA hydratase / 3-hydroxybutyryl-CoA epimerase: fadJ.
2-Methylbut-2-enoyl-CoA <=> (S)-2-Methylbutanoyl-CoA. (S)-2-Methylbutanoyl-CoA + Acceptor <=> 2-Methylbut-2-enoyl-CoA + Reduced acceptor (R03172, EC 1.3.8.5, 1.3.8.7). Catalysed by acyl-CoA dehydrogenase: NS506_01180, NS506_01199, NS506_01209, NS506_02531, NS506_03846, NS506_04634, NS506_04828, NS506_05264, NS506_05310; short-chain 2-methylacyl-CoA dehydrogenase: NS506_01427.
4-Hydroxyphenylethanol <=> 4-Hydroxyphenylacetaldehyde. 4-Hydroxyphenylethanol + NAD+ <=> 4-Hydroxyphenylacetaldehyde + NADH + H+ (R04304, EC 1.1.1.90). Catalysed by aryl-alcohol dehydrogenase: NS506_07194.
O-1-Alk-1-enyl-2-acyl-sn-glycero-3-phosphoethanolamine <=> 1-Alkenyl-2-acylglycerol. O-1-Alk-1-enyl-2-acyl-sn-glycero-3-phosphoethanolamine + H2O <=> 1-Alkenyl-2-acylglycerol + Ethanolamine phosphate (R07381, EC 3.1.4.3). Catalysed by phospholipase C: NS506_01724, NS506_02314, NS506_03591, NS506_06319, NS506_07372.
N-Acetyl-D-galactosaminyl-(N-acetylneuraminyl)-D-galactosyl-D-glucosylceramide <=> GM3. N-Acetyl-D-galactosaminyl-(N-acetylneuraminyl)-D-galactosyl-D-glucosylceramide + H2O <=> GM3 + N-Acetyl-D-galactosamine (R04586, EC 3.2.1.52). Catalysed by hexosaminidase: NS506_01546.
Phenylpropanoate <=> cis-3-(Carboxy-ethyl)-3,5-cyclo-hexadiene-1,2-diol. Phenylpropanoate + Oxygen + NADH + H+ <=> cis-3-(Carboxy-ethyl)-3,5-cyclo-hexadiene-1,2-diol + NAD+ (R06782, EC 1.14.12.19). Catalysed by 3-phenylpropionate/trans-cinnamate dioxygenase ferredoxin reductase component: NS506_05423, NS506_06930.
5-Hydroxyindoleacetaldehyde <=> 5-Hydroxyindoleacetate. 5-Hydroxyindoleacetaldehyde + NAD+ + H2O <=> 5-Hydroxyindoleacetate + H+ + NADH (R04903, EC 1.2.1.3). Catalysed by aldehyde dehydrogenase (NAD+): NS506_00422, NS506_01040.
5-Hydroxykynurenamine <=> 4,6-Dihydroxyquinoline. 5-Hydroxykynurenamine + H2O + Oxygen <=> 4,6-Dihydroxyquinoline + Ammonia + Hydrogen peroxide + H2O (R04908, EC 1.4.3.4). Catalysed by monoamine oxidase: NS506_02414.
5-Hydroxykynurenamine <=> 5-Hydroxykynurenine. 5-Hydroxykynurenamine + CO2 <=> 5-Hydroxykynurenine (R04909, EC 4.1.1.28). Catalysed by aromatic-L-amino-acid/L-tryptophan decarboxylase: NS506_04357.
L-Selenocysteine <=> L-Selenocystathionine. O-Phosphorylhomoserine + L-Selenocysteine <=> L-Selenocystathionine + Orthophosphate (R04944, EC 2.5.1.48). Catalysed by cystathionine gamma-synthase: NS506_01771.
Selenohomocysteine <=> L-Selenomethionine. Selenohomocysteine + 5-Methyltetrahydropteroyltri-L-glutamate <=> L-Selenomethionine + Tetrahydropteroyltri-L-glutamate (R09365, EC 2.1.1.13, 2.1.1.14). Catalysed by 5-methyltetrahydrofolate--homocysteine methyltransferase: metH; 5-methyltetrahydropteroyltriglutamate--homocysteine methyltransferase: metE, NS506_06511.
L-Selenomethionine <=> Selenomethionyl-tRNA(Met). ATP + L-Selenomethionine + tRNA(Met) <=> AMP + Diphosphate + Selenomethionyl-tRNA(Met) (R04773, EC 6.1.1.10). Catalysed by methionyl-tRNA synthetase: NS506_01618.
L-Selenocysteine <=> L-Selenocystathionine. O-Succinyl-L-homoserine + L-Selenocysteine <=> L-Selenocystathionine + Succinate (R04946, EC 2.5.1.48). Catalysed by cystathionine gamma-synthase: NS506_01771.
GA2 <=> Lactosylceramide. GA2 + H2O <=> Lactosylceramide + N-Acetyl-D-galactosamine (R03492, EC 3.2.1.52). Catalysed by hexosaminidase: NS506_01546.
trans-3-Chloroacrylic acid <=> trans-3-Chloroallyl aldehyde. trans-3-Chloroallyl aldehyde + H2O <=> trans-3-Chloroacrylic acid + 2 H+ (R05237, EC 1.2.1.3). Catalysed by aldehyde dehydrogenase (NAD+): NS506_00422, NS506_01040.
trans-3-Chloroallyl aldehyde <=> trans-3-Chloro-2-propene-1-ol. trans-3-Chloro-2-propene-1-ol + NAD+ <=> trans-3-Chloroallyl aldehyde + NADH + H+ (R05233, EC 1.1.1.1). Catalysed by alcohol dehydrogenase, propanol-preferring: NS506_01729, NS506_05404.
trans-3-Chloro-2-propene-1-ol <=> trans-1,3-Dichloropropene. trans-1,3-Dichloropropene + H2O <=> trans-3-Chloro-2-propene-1-ol + Hydrochloric acid (R05367, EC 3.8.1.5). Catalysed by haloalkane dehalogenase: dhaA (NS506_01100), NS506_04629.
cis-3-Chloroacrylic acid <=> cis-3-Chloroallyl aldehyde. cis-3-Chloroallyl aldehyde + H2O <=> cis-3-Chloroacrylic acid + 2 H+ (R05238, EC 1.2.1.3). Catalysed by aldehyde dehydrogenase (NAD+): NS506_00422, NS506_01040.
cis-3-Chloroallyl aldehyde <=> cis-3-Chloro-2-propene-1-ol. cis-3-Chloro-2-propene-1-ol + NAD+ <=> cis-3-Chloroallyl aldehyde + NADH + H+ (R05234, EC 1.1.1.1). Catalysed by alcohol dehydrogenase, propanol-preferring: NS506_01729, NS506_05404.
cis-3-Chloro-2-propene-1-ol <=> cis-1,3-Dichloropropene. cis-1,3-Dichloropropene + H2O <=> cis-3-Chloro-2-propene-1-ol + Hydrochloric acid (R05368, EC 3.8.1.5). Catalysed by haloalkane dehalogenase: dhaA, NS506_04629.
Chloroacetic acid <=> Chloroacetaldehyde. Chloroacetaldehyde + NAD+ + H2O <=> Chloroacetic acid + NADH + H+ (R05286, EC 1.2.1.3). Catalysed by aldehyde dehydrogenase (NAD+): NS506_00422, NS506_01040.
2-Chloroethanol <=> 1,2-Dichloroethane. 1,2-Dichloroethane + H2O <=> 2-Chloroethanol + Hydrochloric acid (R05284, EC 3.8.1.5). Catalysed by haloalkane dehalogenase: dhaA, NS506_04629.
cis-2-Chloro-4-carboxymethylenebut-2-en-1,4-olide <=> 2-Chloromaleylacetate. cis-2-Chloro-4-carboxymethylenebut-2-en-1,4-olide + H2O <=> 2-Chloromaleylacetate (R05511, EC 3.1.1.45). Catalysed by carboxymethylenebutenolidase: NS506_00846, NS506_06950, NS506_07712.
Biuret <=> Urea-1-carboxylate. Biuret + H2O <=> Urea-1-carboxylate + Ammonia (R05563, EC 3.5.1.84). Catalysed by biuret amidohydrolase: rutB (NS506_07749).
Cobalt-precorrin 3 <=> Cobalt-precorrin 4. Cobalt-precorrin 3 + S-Adenosyl-L-methionine <=> Cobalt-precorrin 4 + S-Adenosyl-L-homocysteine (R05809, EC 2.1.1.131). Catalysed by precorrin-2 C20-methyltransferase / precorrin-3B C17-methyltransferase: cobA.
(R,R)-Tartaric acid <=> 2-Hydroxy-3-oxosuccinate. (R,R)-Tartaric acid + NAD+ <=> 2-Hydroxy-3-oxosuccinate + NADH + H+ (R06180, EC 1.1.1.93). Catalysed by tartrate dehydrogenase/decarboxylase / D-malate dehydrogenase: ttuC.
15(S)-HPETE <=> Arachidonate. Arachidonate + Oxygen <=> 15(S)-HPETE (R01593, EC 1.13.11.33). Catalysed by arachidonate 15-lipoxygenase: loxA (NS506_06256).
4-Fluoromuconolactone <=> 2-Maleylacetate. 4-Fluoromuconolactone + H2O <=> 2-Maleylacetate + Hydrofluoric acid (R08121, EC 3.1.1.45). Catalysed by carboxymethylenebutenolidase: NS506_00846, NS506_06950, NS506_07712.
1D-chiro-Inositol <=> 1-Keto-D-chiro-inositol. 1D-chiro-Inositol + NAD+ <=> 1-Keto-D-chiro-inositol + NADH + H+ (R09951, EC 1.1.1.369). Catalysed by myo-inositol 2-dehydrogenase / D-chiro-inositol 1-dehydrogenase: NS506_05509.
Linamarin <=> Acetone cyanohydrin. Linamarin + H2O <=> Acetone cyanohydrin + beta-D-Glucose (R10040, EC 3.2.1.21). Catalysed by beta-glucosidase: bglX; beta-glucosidase: bglB, NS506_03950, NS506_04789, NS506_04790, NS506_05630, NS506_06276.
Biotin sulfoxide <=> Biotin. Biotin sulfoxide + NADPH + H+ <=> Biotin + NADP+ + H2O (R10127, EC 1.-.-.-). Catalysed by biotin/methionine sulfoxide reductase: bisC (NS506_02288).
(S)-2-Aminobutanoate <=> 2-Oxobutanoate. (S)-2-Aminobutanoate + 2-Oxoglutarate <=> 2-Oxobutanoate + L-Glutamate (R10991, EC 2.6.1.42). Catalysed by branched-chain amino acid aminotransferase: NS506_03246.
(S)-2-Aminobutanoate <=> gamma-L-Glutamyl-L-2-aminobutyrate. ATP + L-Glutamate + (S)-2-Aminobutanoate <=> ADP + Orthophosphate + gamma-L-Glutamyl-L-2-aminobutyrate (R10993, EC 6.3.2.2). Catalysed by glutamate---cysteine ligase: gshA.
Triacylated phosphatidyl-myo-inositol tetramannoside <=> Triacylated phosphatidyl-myo-inositol pentamannoside. beta-D-Mannosylphosphodecaprenol + Triacylated phosphatidyl-myo-inositol tetramannoside <=> Decaprenol phosphate + Triacylated phosphatidyl-myo-inositol pentamannoside (R11997, EC 2.4.1.-). Catalysed by alpha-1,2-mannosyltransferase: pimE (NS506_01882), NS506_01883.
Bilirubin <=> Biliverdin. Bilirubin + Oxidised coenzyme F420-(gamma-Glu)n <=> Biliverdin + Reduced coenzyme F420-(gamma-Glu)n (R12481, EC 1.3.98.-). Catalysed by F420H(2)-dependent biliverdin reductase: NS506_05070.
Daidzin <=> Daidzein. Daidzin + H2O <=> Daidzein + beta-D-Glucose (R13051, EC 3.2.1.21). Catalysed by beta-glucosidase: bglX; beta-glucosidase: bglB, NS506_03950, NS506_04789, NS506_04790, NS506_05630, NS506_06276.
Acyl-[acyl-carrier protein] + Malonyl-[acyl-carrier protein] <=> 3-Oxoacyl-[acyl-carrier protein] + CO2 + Acyl-carrier protein (R02768, EC 2.3.1.179). Catalysed by 3-oxoacyl-[acyl-carrier-protein] synthase II: fabF, NS506_03669, NS506_03670, NS506_03672.
1,3,4,6-Tetrachloro-1,4-cyclohexadiene + H2O <=> 2,4,5-Trichloro-2,5-cyclohexadiene-1-ol + Hydrochloric acid (R05369, EC 3.8.1.5). Catalysed by haloalkane dehalogenase: dhaA, NS506_04629.
2,4,5-Trichloro-2,5-cyclohexadiene-1-ol + H2O <=> 2,5-Dichloro-2,5-cyclohexadiene-1,4-diol + Hydrochloric acid (R05370, EC 3.8.1.5). Catalysed by haloalkane dehalogenase: dhaA, NS506_04629.

## Other genes on the map
NS506_01301: Steroid Delta-isomerase [K01822; EC 5.3.3.1]
NS506_06879: Steroid Delta-isomerase [K01822; EC 5.3.3.1]
NS506_05962: ATP synthase subunit a [K02108]
NS506_07202: ATP synthase subunit [K02108]
NS506_05958: ATP synthase subunit b-delta [K02109]
NS506_05959: ATP synthase subunit [K02109]
NS506_07200: ATP synthase subunit b [K02109]
NS506_05961: ATP synthase subunit [K02110]
NS506_07201: ATP synthase subunit [K02110]
atpA (NS506_07198): H(+)-transporting two-sector ATPase [K02111; EC 7.1.2.2, 7.2.2.1]
atpD (NS506_07196): H(+)-transporting two-sector ATPase [K02112; EC 7.1.2.2, 7.2.2.1]
NS506_07199: ATP synthase subunit delta [K02113]
NS506_07195: ATP synthase epsilon chain [K02114]
NS506_07197: ATP synthase gamma chain [K02115]
ntpA (NS506_04384): H(+)-transporting two-sector ATPase [K02117; EC 7.1.2.2, 7.2.2.1]
NS506_04383: V-type proton ATPase subunit B [K02118]
NS506_04382: hypothetical protein [K02120]
NS506_04388: V-type ATP synthase subunit [K02123]
NS506_04387: Membrane-associated ATPase C chain [K02124]
coxA (NS506_00988): Cytochrome-c oxidase [K02274; EC 7.1.1.9]
NS506_01075: Cytochrome-c oxidase [K02274; EC 7.1.1.9]
NS506_06252: Cytochrome-c oxidase [K02274; EC 7.1.1.9]
NS506_06689: Cytochrome-c oxidase [K02274; EC 7.1.1.9]
NS506_07728: Cytochrome-c oxidase [K02274; EC 7.1.1.9]
coxB (NS506_03264): Cytochrome-c oxidase [K02275; EC 7.1.1.9]
coxC (NS506_03308): Cytochrome-c oxidase [K02276; EC 7.1.1.9]
nagB (NS506_04223): Glucosamine-6-phosphate deaminase [K02564; EC 3.5.99.6]
NS506_03349: Penicillin-binding protein PbpB [K03587; EC 3.4.16.4]
NS506_00281: NADH dehydrogenase [K03885; EC 1.6.5.9]
NS506_05134: NADH dehydrogenase [K03885; EC 1.6.5.9]
NS506_05198: NADH dehydrogenase [K03885; EC 1.6.5.9]
NS506_06659: NADH dehydrogenase [K03885; EC 1.6.5.9]
NS506_03309: Ubiquinol-cytochrome c reductase cytochrome c subunit [K03889; EC 7.1.1.8]
NS506_03310: putative menaquinol-cytochrome c reductase iron-sulfur subunit [K03890; EC 7.1.1.8]
NS506_00895: Ubiquinol-cytochrome c reductase cytochrome b subunit [K03891; EC 7.1.1.8]
NS506_01491: putative menaquinol-cytochrome c reductase cytochrome b subunit [K03891; EC 7.1.1.8]
NS506_03311: Ubiquinol-cytochrome c reductase cytochrome b subunit [K03891; EC 7.1.1.8]
NS506_00658: Peptidoglycan glycosyltransferase [K05364]
dacC (NS506_04667): Serine-type D-Ala-D-Ala carboxypeptidase [K07258; EC 3.4.16.4]
NS506_07365: Serine-type D-Ala-D-Ala carboxypeptidase [K07258; EC 3.4.16.4]
NS506_00348: hypothetical protein [K07259; EC 3.4.16.4, 3.4.21.-]
NS506_05164: hypothetical protein [K07260; EC 3.4.17.14]
aftA (NS506_00804): Galactan 5-O-arabinofuranosyltransferase [K13686; EC 2.4.2.46]
aftB (NS506_00782): Terminal beta-(1->2)-arabinofuranosyltransferase [K13687; EC 2.4.2.-]
NS506_02368: Flavin reductase (NADPH) [K21297; EC 1.5.1.36]
NS506_02095: Acyl-CoA 6-desaturase [K22769; EC 1.14.19.-]
NS506_02096: Acyl-CoA 6-desaturase [K22769; EC 1.14.19.-]
NS506_07001: Acyl-CoA 6-desaturase [K22769; EC 1.14.19.-]
NS506_02097: Stearoyl-CoA 9-desaturase electron transfer partner [K22770]
NS506_07002: Flavohemoprotein [K22770]
NS506_03265: putative cytochrome c oxidase polypeptide [K27109; EC 7.1.1.9]

## Modules complete in this genome
Valine/isoleucine biosynthesis, pyruvate => valine / 2-oxobutanoate => isoleucine (M00019)
Serine biosynthesis, glycerate-3P => serine (M00020)
Cysteine biosynthesis, serine => cysteine (M00021)
GABA (gamma-Aminobutyrate) shunt (M00027)
Tetrahydrofolate biosynthesis, GTP => THF (M00126)
C10-C20 isoprenoid biosynthesis, bacteria (M00364)
C10-C20 isoprenoid biosynthesis, archaea (M00365)
Histidine biosynthesis, PRPP => histidine (M00026)
Ornithine biosynthesis, glutamate => ornithine (M00028)
Methionine degradation (M00035)
De novo purine biosynthesis, PRPP + glutamine => IMP (M00048)
Adenine ribonucleotide biosynthesis, IMP => ADP,ATP (M00049)
Guanine ribonucleotide biosynthesis, IMP => GDP,GTP (M00050)
Pyrimidine ribonucleotide biosynthesis, UMP => UDP/UTP,CDP/CTP (M00052)
Polyamine biosynthesis, arginine => ornithine => putrescine (M00134)
Ectoine biosynthesis, aspartate => ectoine (M00033)
Deoxyribonucleotide biosynthesis, ADP/GDP/CDP/UDP => dATP/dGTP/dCTP/dUTP (M00053)
beta-Oxidation, acyl-CoA synthesis (M00086)
Succinate dehydrogenase, prokaryotes (M00149)
Citrate cycle, first carbon oxidation, oxaloacetate => 2-oxoglutarate (M00010)
Citrate cycle, second carbon oxidation, 2-oxoglutarate => oxaloacetate (M00011)
Glyoxylate cycle (M00012)
Glycolysis, core module involving three-carbon compounds (M00002)
Gluconeogenesis, oxaloacetate => fructose-6P (M00003)
Pentose phosphate pathway (Pentose phosphate cycle) (M00004)
PRPP biosynthesis, ribose-5P => PRPP (M00005)
Pentose phosphate pathway, oxidative phase, glucose-6P => ribulose-5P (M00006)
Glycolysis (Embden-Meyerhof pathway), glucose => pyruvate (M00001)
NAD biosynthesis, aspartate => quinolinate => NAD (M00115)
Pantothenate biosynthesis, valine/L-aspartate => pantothenate (M00119)
Pentose phosphate pathway, non-oxidative phase, fructose-6P => ribose-5P (M00007)
Citrate cycle (TCA cycle, Krebs cycle) (M00009)
Proline biosynthesis, glutamate => proline (M00015)
Lysine biosynthesis, succinyl-DAP pathway, aspartate => lysine (M00016)
Threonine biosynthesis, aspartate => homoserine => threonine (M00018)
Coenzyme A biosynthesis, pantothenate => CoA (M00120)
Biotin biosynthesis, pimeloyl-ACP/CoA => biotin (M00123)
C5 isoprenoid biosynthesis, mevalonate pathway (M00095)
C5 isoprenoid biosynthesis, non-mevalonate pathway (M00096)
Lycopene biosynthesis, geranylgeranyl-PP => lycopene (M00097)
Acylglycerol degradation (M00098)
Propanoyl-CoA metabolism, propanoyl-CoA => succinyl-CoA (M00741)
Assimilatory sulfate reduction, sulfate => H2S (M00176)
Cytochrome bc1 complex respiratory unit (M00151)
Cytochrome c oxidase, prokaryotes (M00155)
UDP-Glc biosynthesis, Glc => UDP-Glc (M00549)
Betaine biosynthesis, choline => betaine (M00555)
Glycine cleavage system (M00621)
Dissimilatory nitrate reduction, nitrate => ammonia (M00530)
Isoleucine biosynthesis, threonine => 2-oxobutanoate => isoleucine (M00570)
F-type ATPase, prokaryotes and chloroplasts (M00157)
Phosphate acetyltransferase-acetate kinase pathway, acetyl-CoA => acetate (M00579)
Leucine biosynthesis, 2-oxoisovalerate => 2-oxoisocaproate (M00432)
Fatty acid biosynthesis, initiation (M00082)
Fatty acid biosynthesis, elongation (M00083)
CAM (Crassulacean acid metabolism), dark (M00168)
Pyruvate oxidation, pyruvate => acetyl-CoA (M00307)
beta-Oxidation (M00087)
Phosphatidylethanolamine (PE) biosynthesis, PA => PS => PE (M00093)
Reductive pentose phosphate cycle (Calvin cycle) (M00165)
Arginine biosynthesis, ornithine => arginine (M00844)
Siroheme biosynthesis, glutamyl-tRNA => siroheme (M00846)
dTDP-L-Rha biosynthesis, Glc-1P => dTDP-L-Rha (M00793)
Glycogen biosynthesis, glucose-1P => glycogen/starch (M00854)
Lipoic acid biosynthesis, plants and bacteria, octanoyl-ACP => dihydrolipoyl-E2/H (M00881)
Pyrimidine deoxyribonucleotide biosynthesis, UDP => dTTP (M00938)
Proline degradation, proline => glutamate (M00970)
Guanine ribonucleotide degradation, GMP => Urate (M00959)
Heme biosynthesis, bacteria, glutamyl-tRNA => coproporphyrin III => heme (M00926)
UDP-GlcNAc biosynthesis, prokaryotes, Fru-6P => UDP-GlcNAc (M00909)
Adenine ribonucleotide degradation, AMP => Urate (M00958)
Pyridoxal phosphate biosynthesis, R5P + glyceraldehyde-3P + glutamine => pyridoxal-P (M00916)
UDP-MurNAc biosynthesis, Fru-6P => UDP-MurNAc (M00995)
GDP-L-Fuc biosynthesis, GDP-Man => GDP-L-Fuc (M01016)
Ornithine-ammonia cycle (M00978)
Galactofuranan biosynthesis, decaprenyl phosphate + UDP-GlcNAc (+ dTDP-Rha/UDP-Galf) => GL-5 (M00888)
Mycolic acid biosynthesis, meromycolic acid + alpha-carboxyacyl-CoA + trehalose => TMM => TDM/mAGP/GMM (M00887)
UDP-Galf biosynthesis, UDP-Glc => UDP-Galf (M01004)
Meromycolic acid biosynthesis, initiation and elongation FAS II (KasA) (M00885)
Methylcitrate cycle (M00982)
GDP-Man biosynthesis, Fru-6P => GDP-Man (M01000)
